# Phosphatidylcholine Biosynthesis PC(16:0/20:3(8Z,11Z,14Z)) (SMP0014319, PW015190)

Organism: Homo sapiens
Category: Metabolite Pathway / Metabolic

## Description
Phosphatidylcholines (PC) are a class of phospholipids that incorporate a phosphocholine headgroup into a diacylglycerol backbone. They are the most abundant phospholipid in eukaryotic cell membranes and has both structural and signalling roles. In eukaryotes, there exist two phosphatidylcholine biosynthesis pathways: the Kennedy pathway and the methylation pathway. The Kennedy pathway begins with the direct phosphorylation of free choline into phosphocholine followed by conversion into CDP-choline and subsequently phosphatidylcholine. It is the major synthesis route in animals. The methylation pathway involves the 3 successive methylations of phosphatidylethanolamine to form phosphatidylcholine. The first reaction of the Kennedy pathway involves the cytosol-localized enzyme choline/ethanolamine kinase catalyzing the conversion of choline into phosphocholine. Second, choline-phosphate cytidylyltransferase, localized to the endoplasmic reticulum membrane, catalyzes the conversion of phosphocholine to CDP-choline. Last, choline/ethanolaminephosphotransferase catalyzes phosphatidylcholine biosynthesis from CDP-choline. It requires either magnesium or manganese ions as cofactors. A parallel Kennedy pathway forms phosphatidylethanolamine from ethanolamine - the only difference being a different enzyme, ethanolamine-phosphate cytidylyltransferase, catalyzing the second step. Phosphatidylethanolamine is also synthesized from phosphatidylserine in the mitochondrial membrane by phosphatidylserine decarboxylase. Phosphatidylethanolamine funnels into the methylation pathway in which phosphatidylethanolamine N-methyltransferase (PEMT) then catalyzes three sequential N-methylation steps to convert phosphatidylethanolamine to phosphatidylcholine. PEMT uses S-adenosyl-L-methionine as a methyl donor.

## Reactions
1. PS(16:0/20:3(8Z,11Z,14Z)) => PE(16:0/20:3(8Z,11Z,14Z)) + Carbon dioxide; catalysed by Phosphatidylserine decarboxylase proenzyme (PISD)
2. PE(16:0/20:3(8Z,11Z,14Z)) + S-Adenosylmethionine => S-Adenosylhomocysteine + PE-NMe(16:0/20:3(8Z,11Z,14Z)); catalysed by Phosphatidylethanolamine N-methyltransferase (PEMT)
3. PE-NMe(16:0/20:3(8Z,11Z,14Z)) + S-Adenosylmethionine => S-Adenosylhomocysteine + PE-NMe2(16:0/20:3(8Z,11Z,14Z)); catalysed by Phosphatidylethanolamine N-methyltransferase (PEMT); EC 2.1.1.71
4. PE-NMe2(16:0/20:3(8Z,11Z,14Z)) + S-Adenosylmethionine => S-Adenosylhomocysteine + PC(16:0/20:3(8Z,11Z,14Z)); catalysed by Phosphatidylethanolamine N-methyltransferase (PEMT); EC 2.1.1.71
5. Ethanolamine + Adenosine triphosphate => Adenosine diphosphate + Hydrogen Ion + O-Phosphoethanolamine; catalysed by Choline kinase alpha (CHKA); EC 2.7.1.82
6. Cytidine triphosphate + O-Phosphoethanolamine => CDP-Ethanolamine + Pyrophosphate; catalysed by Ethanolamine-phosphate cytidylyltransferase (PCYT2); EC 2.7.7.14
7. CDP-Ethanolamine + DG(16:0/20:3(8Z,11Z,14Z)/0:0) => Cytidine monophosphate + PE(16:0/20:3(8Z,11Z,14Z)); catalysed by Choline/ethanolaminephosphotransferase 1 (CEPT1)
8. Choline + Adenosine triphosphate => Adenosine diphosphate + Phosphorylcholine; catalysed by Choline kinase alpha (CHKA)
9. Cytidine triphosphate + Phosphorylcholine => CDP-Choline + Pyrophosphate; catalysed by Choline-phosphate cytidylyltransferase A (PCYT1A); EC 2.7.7.15
10. CDP-Choline + DG(16:0/20:3(8Z,11Z,14Z)/0:0) => Cytidine monophosphate + Hydrogen Ion + PC(16:0/20:3(8Z,11Z,14Z)); catalysed by Choline/ethanolaminephosphotransferase 1 (CEPT1)

## Proteins
Phosphatidylethanolamine N-methyltransferase (PEMT, Q9UBM1); Phosphatidylserine decarboxylase proenzyme (PISD, Q9UG56); Ethanolamine-phosphate cytidylyltransferase (PCYT2, Q99447); Choline/ethanolaminephosphotransferase 1 (CEPT1, Q9Y6K0); Choline kinase alpha (CHKA, P35790); Choline-phosphate cytidylyltransferase A (PCYT1A, P49585)

## Metabolites
Adenosine diphosphate; Adenosine triphosphate; CDP-Choline; CDP-Ethanolamine; Carbon dioxide; Choline; Cytidine monophosphate; Cytidine triphosphate; DG(16:0/20:3(8Z,11Z,14Z)/0:0); Ethanolamine; Hydrogen Ion; O-Phosphoethanolamine; PC(16:0/20:3(8Z,11Z,14Z)); PE(16:0/20:3(8Z,11Z,14Z)); PE-NMe(16:0/20:3(8Z,11Z,14Z)); PE-NMe2(16:0/20:3(8Z,11Z,14Z)); PS(16:0/20:3(8Z,11Z,14Z)); Phosphorylcholine; Pyrophosphate; S-Adenosylhomocysteine; S-Adenosylmethionine

## References
PMID 19915674, PMID 22791820, PMID 10893425, PMID 24387990, PMID 24387991, PMID 7918629, PMID 9083101, PMID 14702039